Pathway: Biosynthesis of cofactors - Pseudoduganella flava (part 2 of 2)
KEGG pathway mfla01240
Organism: Pseudoduganella flava (Prokaryotes > Bacteria > Betaproteobacteria > Pseudoduganella)
The steps and any description are KEGG's general ones. This genome's genes are matched to them by orthology.

[Pimeloyl-ACP biosynthesis, BioC-BioH pathway, malonyl-ACP => pimeloyl-ACP (module M00572, partly present)]
(2) Malonyl-[acp] methyl ester => 3-Ketoglutaryl-[acp] methyl ester. Malonyl-[acp] methyl ester + Malonyl-[acyl-carrier protein] <=> 3-Ketoglutaryl-[acp] methyl ester + CO2 + Acyl-carrier protein (R10115, EC 2.3.1.179, 2.3.1.41). Catalysed by 3-oxoacyl-[acyl-carrier-protein] synthase I: GO485_08230; 3-oxoacyl-[acyl-carrier-protein] synthase II: fabF (GO485_06045), GO485_08220.
(3) 3-Ketoglutaryl-[acp] methyl ester => 3-Hydroxyglutaryl-[acp] methyl ester. 3-Ketoglutaryl-[acp] methyl ester + NADPH + H+ <=> 3-Hydroxyglutaryl-[acp] methyl ester + NADP+ (R10116, EC 1.1.1.100). Catalysed by 3-oxoacyl-[acyl-carrier protein] reductase: GO485_03265, GO485_03840, fabG (GO485_06055), fabG (GO485_08225), GO485_14170, GO485_23620.
(4) 3-Hydroxyglutaryl-[acp] methyl ester => Enoylglutaryl-[acp] methyl ester. 3-Hydroxyglutaryl-[acp] methyl ester <=> Enoylglutaryl-[acp] methyl ester + H2O (R10117, EC 4.2.1.59). Catalysed by 3-hydroxyacyl-[acyl-carrier-protein] dehydratase: fabZ (GO485_04200).
(5) Enoylglutaryl-[acp] methyl ester => Glutaryl-[acp] methyl ester. Enoylglutaryl-[acp] methyl ester + NADPH + H+ <=> Glutaryl-[acp] methyl ester + NADP+ (R10118, EC 1.3.1.10). Catalysed by enoyl-[acyl-carrier protein] reductase I: fabI (GO485_05510), fabI (GO485_26435).
(6) Glutaryl-[acp] methyl ester => 3-Ketopimeloyl-[acp] methyl ester. Glutaryl-[acp] methyl ester + Malonyl-[acyl-carrier protein] <=> 3-Ketopimeloyl-[acp] methyl ester + CO2 + Acyl-carrier protein (R10119, EC 2.3.1.179, 2.3.1.41). Catalysed by 3-oxoacyl-[acyl-carrier-protein] synthase I: GO485_08230; 3-oxoacyl-[acyl-carrier-protein] synthase II: fabF, GO485_08220.
(7) 3-Ketopimeloyl-[acp] methyl ester => 3-Hydroxypimeloyl-[acp] methyl ester. 3-Ketopimeloyl-[acp] methyl ester + NADPH + H+ <=> 3-Hydroxypimeloyl-[acp] methyl ester + NADP+ (R10120, EC 1.1.1.100). Catalysed by 3-oxoacyl-[acyl-carrier protein] reductase: GO485_03265, GO485_03840, fabG, GO485_14170, GO485_23620.
(8) 3-Hydroxypimeloyl-[acp] methyl ester => Enoylpimeloyl-[acp] methyl ester. 3-Hydroxypimeloyl-[acp] methyl ester <=> Enoylpimeloyl-[acp] methyl ester + H2O (R10121, EC 4.2.1.59). Catalysed by 3-hydroxyacyl-[acyl-carrier-protein] dehydratase: fabZ.
(9) Enoylpimeloyl-[acp] methyl ester => Pimeloyl-[acyl-carrier protein] methyl ester. Enoylpimeloyl-[acp] methyl ester + NADPH + H+ <=> Pimeloyl-[acyl-carrier protein] methyl ester + NADP+ (R10122, EC 1.3.1.10). Catalysed by enoyl-[acyl-carrier protein] reductase I: fabI.
(10) Pimeloyl-[acyl-carrier protein] methyl ester => Pimeloyl-[acyl-carrier protein]. Reaction R09725. No gene is listed for this step.

[Tetrahydrofolate biosynthesis, GTP => THF (module M00126, partly present)]
(1) GTP => Formamidopyrimidine nucleoside triphosphate. GTP + H2O <=> Formamidopyrimidine nucleoside triphosphate (R00428, EC 3.5.4.16). Catalysed by GTP cyclohydrolase IA: folE (GO485_14640).
(2) Formamidopyrimidine nucleoside triphosphate => 2,5-Diaminopyrimidine nucleoside triphosphate. Formamidopyrimidine nucleoside triphosphate + H2O <=> 2,5-Diaminopyrimidine nucleoside triphosphate + Formate (R05046, EC 3.5.4.16). Catalysed by GTP cyclohydrolase IA: folE.
(3) 2,5-Diaminopyrimidine nucleoside triphosphate <=> 2,5-Diamino-6-(5'-triphosphoryl-3',4'-trihydroxy-2'-oxopentyl)-amino-4-oxopyrimidine (R05048, EC 3.5.4.16). Catalysed by GTP cyclohydrolase IA: folE.
(4) 2,5-Diamino-6-(5'-triphosphoryl-3',4'-trihydroxy-2'-oxopentyl)-amino-4-oxopyrimidine => 7,8-Dihydroneopterin 3'-triphosphate. 7,8-Dihydroneopterin 3'-triphosphate + H2O <=> 2,5-Diamino-6-(5'-triphosphoryl-3',4'-trihydroxy-2'-oxopentyl)-amino-4-oxopyrimidine (R04639, EC 3.5.4.16). Catalysed by GTP cyclohydrolase IA: folE.
(5) 7,8-Dihydroneopterin 3'-triphosphate => Dihydroneopterin phosphate. 7,8-Dihydroneopterin 3'-triphosphate + H2O <=> Dihydroneopterin phosphate + Diphosphate (R04638, EC 3.6.1.67). Catalysed by dihydroneopterin triphosphate diphosphatase: nudB (GO485_18755).
(6) Dihydroneopterin phosphate => 7,8-Dihydroneopterin. Reaction R04621. No gene is listed for this step.
Alternative to steps 5-6: 7,8-Dihydroneopterin 3'-triphosphate => 7,8-Dihydroneopterin. 7,8-Dihydroneopterin 3'-triphosphate + 3 H2O <=> 7,8-Dihydroneopterin + 3 Orthophosphate (R04620, EC 3.1.3.1). Catalysed by alkaline phosphatase D: GO485_14240, GO485_14915.
(7) 7,8-Dihydroneopterin => 6-(Hydroxymethyl)-7,8-dihydropterin. 7,8-Dihydroneopterin <=> Glycolaldehyde + 6-(Hydroxymethyl)-7,8-dihydropterin (R03504, EC 4.1.2.25). Catalysed by 7,8-dihydroneopterin aldolase/epimerase/oxygenase: GO485_17795.
(8) 6-(Hydroxymethyl)-7,8-dihydropterin => 6-Hydroxymethyl-7,8-dihydropterin diphosphate. Reaction R03503. No gene is listed for this step.
(9) From the product of step 7: 6-(Hydroxymethyl)-7,8-dihydropterin => Dihydropteroate. 6-(Hydroxymethyl)-7,8-dihydropterin + 4-Aminobenzoate <=> Dihydropteroate + H2O (R03066, EC 2.5.1.15). Catalysed by dihydropteroate synthase: folP (GO485_26680).
(10) From the product of step 8: 6-Hydroxymethyl-7,8-dihydropterin diphosphate => Dihydropteroate. 6-Hydroxymethyl-7,8-dihydropterin diphosphate + 4-Aminobenzoate <=> Diphosphate + Dihydropteroate (R03067, EC 2.5.1.15). Catalysed by dihydropteroate synthase: folP.
(11) Dihydropteroate => Dihydrofolate. ATP + Dihydropteroate + L-Glutamate <=> ADP + Orthophosphate + Dihydrofolate (R02237, EC 6.3.2.12, 6.3.2.17). Catalysed by dihydrofolate synthase / folylpolyglutamate synthase: folC (GO485_08550).
(12) Dihydrofolate <=> Tetrahydrofolate. Tetrahydrofolate + NAD+ <=> Dihydrofolate + NADH + H+ (R00936, EC 1.5.1.3). Catalysed by dihydrofolate reductase: GO485_29910. Alternatively: Tetrahydrofolate + NADP+ <=> Dihydrofolate + NADPH + H+ (R00939, EC 1.5.1.3). Catalysed by dihydrofolate reductase: GO485_29910.

[Cobalamin biosynthesis, aerobic, uroporphyrinogen III => precorrin 2 => cobyrinate a,c-diamide (module M00925, partly present)]
(1) Uroporphyrinogen III => Precorrin 2. Reaction R03194 (cobA, GO485_25540), as in step 1 of module M00924.
(2) Precorrin 2 => Precorrin 3A. S-Adenosyl-L-methionine + Precorrin 2 <=> S-Adenosyl-L-homocysteine + Precorrin 3A + H+ (R03948, EC 2.1.1.130). Catalysed by precorrin-2/cobalt-factor-2 C20-methyltransferase: cobI.
(3) Precorrin 3A => Precorrin 3B. Reaction R05217. No gene is listed for this step.
(4) Precorrin 3B => Precorrin 4. S-Adenosyl-L-methionine + Precorrin 3B <=> S-Adenosyl-L-homocysteine + Precorrin 4 (R05180, EC 2.1.1.131). Catalysed by precorrin-3B C17-methyltransferase / cobalt-factor III methyltransferase: cobJ.
(5) Precorrin 4 => Precorrin 5. S-Adenosyl-L-methionine + Precorrin 4 <=> S-Adenosyl-L-homocysteine + Precorrin 5 (R05181, EC 2.1.1.133). Catalysed by precorrin-4/cobalt-precorrin-4 C11-methyltransferase: cobM.
(6) Precorrin 5 => Precorrin 6X. Reaction R05219. No gene is listed for this step.
(7) Precorrin 6X => Precorrin 6Y. Reaction R05150. No gene is listed for this step.
(8) Precorrin 6Y => Precorrin 8X. 2 S-Adenosyl-L-methionine + Precorrin 6Y <=> 2 S-Adenosyl-L-homocysteine + Precorrin 8X + CO2 (R05149, EC 2.1.1.132). Catalysed by precorrin-6B C5,15-methyltransferase / cobalt-precorrin-6B C5,C15-methyltransferase: cbiE.
(9) Precorrin 8X <=> Hydrogenobyrinate (R05177, EC 5.4.99.61). Catalysed by precorrin-8X/cobalt-precorrin-8 methylmutase: GO485_03335.
(10) Hydrogenobyrinate => Hydrogenobyrinate a,c diamide. Hydrogenobyrinate + 2 L-Glutamine + 2 ATP + 2 H2O <=> Hydrogenobyrinate a,c diamide + 2 Orthophosphate + 2 L-Glutamate + 2 ADP (R05224, EC 6.3.5.9). Catalysed by cobyrinic acid a,c-diamide synthase: GO485_19835.
(11) Hydrogenobyrinate a,c diamide => Cob(II)yrinate a,c diamide. Reaction R05227. No gene is listed for this step.

[De novo pyrimidine biosynthesis, glutamine (+ PRPP) => UMP (module M00051, partly present)]
(1) L-Glutamine => Carbamoyl phosphate. 2 ATP + L-Glutamine + HCO3- + H2O <=> 2 ADP + Orthophosphate + L-Glutamate + Carbamoyl phosphate (R00575, EC 6.3.5.5). Catalysed by carbamoyl-phosphate synthase large subunit: carB (GO485_26650); carbamoyl-phosphate synthase small subunit: carA (GO485_26645).
(2) Carbamoyl phosphate => N-Carbamoyl-L-aspartate. Carbamoyl phosphate + L-Aspartate <=> Orthophosphate + N-Carbamoyl-L-aspartate (R01397, EC 2.1.3.2). Catalysed by aspartate carbamoyltransferase catalytic subunit: GO485_11810.
(3) N-Carbamoyl-L-aspartate => (S)-Dihydroorotate. (S)-Dihydroorotate + H2O <=> N-Carbamoyl-L-aspartate (R01993, EC 3.5.2.3). Catalysed by dihydroorotase: GO485_11805, pyrC (GO485_14195).
(4) (S)-Dihydroorotate => Orotate. (S)-Dihydroorotate + Quinone <=> Orotate + Hydroquinone (R01868, EC 1.3.5.2). Catalysed by dihydroorotate dehydrogenase: GO485_09810.
(5) Orotate + 5-Phospho-alpha-D-ribose 1-diphosphate => Orotidine 5'-phosphate. Orotidine 5'-phosphate + Diphosphate <=> Orotate + 5-Phospho-alpha-D-ribose 1-diphosphate (R01870, EC 2.4.2.10). Catalysed by orotate phosphoribosyltransferase: pyrE (GO485_20010).
(6) Orotidine 5'-phosphate => UMP. Orotidine 5'-phosphate <=> UMP + CO2 (R00965, EC 4.1.1.23). Catalysed by orotidine-5'-phosphate decarboxylase: pyrF (GO485_22715).

[Thiamine biosynthesis, prokaryotes, AIR (+ DXP/tyrosine) => TMP/TPP (module M00127, partly present)]
(1) Sulfur-carrier protein => Adenylyl-[sulfur-carrier protein]. Reaction R07459. No gene is listed for this step.
(2) Adenylyl-[sulfur-carrier protein] => Thiocarboxy-[sulfur-carrier protein]. Reaction R07461. No gene is listed for this step.
(3) New starting compound: L-Tyrosine => Iminoglycine. Reaction R10246. No gene is listed for this step.
(4) 1-Deoxy-D-xylulose 5-phosphate + Iminoglycine + Thiocarboxy-[sulfur-carrier protein] => 2-[(2R,5Z)-2-Carboxy-4-methylthiazol-5(2H)-ylidene]ethyl phosphate. 1-Deoxy-D-xylulose 5-phosphate + Iminoglycine + Thiocarboxy-[sulfur-carrier protein] <=> 2-[(2R,5Z)-2-Carboxy-4-methylthiazol-5(2H)-ylidene]ethyl phosphate + Sulfur-carrier protein + 2 H2O (R10247, EC 2.8.1.10). Catalysed by thiazole synthase: GO485_20450.
(5) 2-[(2R,5Z)-2-Carboxy-4-methylthiazol-5(2H)-ylidene]ethyl phosphate => 2-(2-Carboxy-4-methylthiazol-5-yl)ethyl phosphate. Reaction R09977. No gene is listed for this step.
(6) New starting compound: Aminoimidazole ribotide => 4-Amino-2-methyl-5-(phosphooxymethyl)pyrimidine. Aminoimidazole ribotide + S-Adenosyl-L-methionine <=> 4-Amino-2-methyl-5-(phosphooxymethyl)pyrimidine + 5'-Deoxyadenosine + L-Methionine + Formate + CO (R03472, EC 4.1.99.17). Catalysed by phosphomethylpyrimidine synthase: thiC (GO485_20440).
(7) 4-Amino-2-methyl-5-(phosphooxymethyl)pyrimidine => 4-Amino-5-hydroxymethyl-2-methylpyrimidine diphosphate. ATP + 4-Amino-2-methyl-5-(phosphooxymethyl)pyrimidine <=> ADP + 4-Amino-5-hydroxymethyl-2-methylpyrimidine diphosphate (R04509, EC 2.7.4.7). Catalysed by hydroxymethylpyrimidine/phosphomethylpyrimidine kinase: GO485_11865, GO485_20455.
(8) 4-Amino-5-hydroxymethyl-2-methylpyrimidine diphosphate + 2-(2-Carboxy-4-methylthiazol-5-yl)ethyl phosphate => Thiamin monophosphate. 4-Amino-5-hydroxymethyl-2-methylpyrimidine diphosphate + 2-(2-Carboxy-4-methylthiazol-5-yl)ethyl phosphate <=> Thiamin monophosphate + Diphosphate + CO2 (R10712, EC 2.5.1.3). Catalysed by thiamine-phosphate pyrophosphorylase: GO485_20460.
(9) Thiamin monophosphate => Thiamin diphosphate. ATP + Thiamin monophosphate <=> ADP + Thiamin diphosphate (R00617, EC 2.7.4.16). Catalysed by thiamine-monophosphate kinase: thiL (GO485_12750).

[NAD biosynthesis, tryptophan => quinolinate => NAD (module M00912, partly present)]
(1) L-Tryptophan => L-Formylkynurenine. L-Tryptophan + Oxygen <=> L-Formylkynurenine (R00678, EC 1.13.11.11). Catalysed by tryptophan 2,3-dioxygenase: kynA (GO485_06530).
(2) L-Formylkynurenine => L-Kynurenine. Reaction R01959. No gene is listed for this step.
(3) L-Kynurenine => 3-Hydroxy-L-kynurenine. Reaction R01960. No gene is listed for this step.
(4) 3-Hydroxy-L-kynurenine => 3-Hydroxyanthranilate. 3-Hydroxy-L-kynurenine + H2O <=> 3-Hydroxyanthranilate + L-Alanine (R02668, EC 3.7.1.3). Catalysed by kynureninase: kynU (GO485_06525).
(5) 3-Hydroxyanthranilate => 2-Amino-3-carboxymuconate semialdehyde. Reaction R02665. No gene is listed for this step.
(6) 2-Amino-3-carboxymuconate semialdehyde => Quinolinate. Quinolinate + H2O <=> 2-Amino-3-carboxymuconate semialdehyde (R04293). Non-enzymatic.
(7) Quinolinate => Nicotinate D-ribonucleotide. Reaction R03348 (GO485_00660), as in step 3 of module M00115.
(8) Nicotinate D-ribonucleotide => Deamino-NAD+. Reaction R03005 (nadD), as in step 4 of module M00115.
(9) Deamino-NAD+ => NAD+. Reaction R00257 (GO485_25630), as in step 5 of module M00115.

[Pantothenate biosynthesis, valine/L-aspartate => pantothenate (module M00119, partly present)]
(1) L-Valine <=> 3-Methyl-2-oxobutanoic acid. L-Valine + 2-Oxoglutarate <=> 3-Methyl-2-oxobutanoic acid + L-Glutamate (R01214, EC 2.6.1.42). Catalysed by branched-chain amino acid aminotransferase: GO485_05695.
(2) 3-Methyl-2-oxobutanoic acid => 2-Dehydropantoate. 5,10-Methylenetetrahydrofolate + 3-Methyl-2-oxobutanoic acid + H2O <=> Tetrahydrofolate + 2-Dehydropantoate (R01226, EC 2.1.2.11). Catalysed by 3-methyl-2-oxobutanoate hydroxymethyltransferase: panB (GO485_13075).
(3) 2-Dehydropantoate => (R)-Pantoate. (R)-Pantoate + NADP+ <=> 2-Dehydropantoate + NADPH + H+ (R02472, EC 1.1.1.169). Catalysed by 2-dehydropantoate 2-reductase: GO485_18910, GO485_25495.
(4) New starting compound: L-Aspartate => beta-Alanine. Reaction R00489. No gene is listed for this step.
(5) (R)-Pantoate + beta-Alanine => Pantothenate. ATP + (R)-Pantoate + beta-Alanine <=> AMP + Diphosphate + Pantothenate (R02473, EC 6.3.2.1). Catalysed by pantoate--beta-alanine ligase: GO485_06435.

[Pyridoxal phosphate biosynthesis, erythrose-4P => pyridoxal-P (module M00124, partly present)]
(1) D-Erythrose 4-phosphate <=> 4-Phospho-D-erythronate. Reaction R01825. No gene is listed for this step.
(2) 4-Phospho-D-erythronate <=> 2-Oxo-3-hydroxy-4-phosphobutanoate. Reaction R04210. No gene is listed for this step.
(3) 2-Oxo-3-hydroxy-4-phosphobutanoate <=> O-Phospho-4-hydroxy-L-threonine. O-Phospho-4-hydroxy-L-threonine + 2-Oxoglutarate <=> 2-Oxo-3-hydroxy-4-phosphobutanoate + L-Glutamate (R05085, EC 2.6.1.52). Catalysed by phosphoserine aminotransferase: serC (GO485_23250).
(4) O-Phospho-4-hydroxy-L-threonine => 2-Amino-3-oxo-4-phosphonooxybutyrate. O-Phospho-4-hydroxy-L-threonine + NAD+ <=> 2-Amino-3-oxo-4-phosphonooxybutyrate + NADH + H+ (R05681, EC 1.1.1.262). Catalysed by 4-hydroxythreonine-4-phosphate dehydrogenase: pdxA (GO485_13610).
(5) 2-Amino-3-oxo-4-phosphonooxybutyrate => 3-Amino-2-oxopropyl phosphate. 2-Amino-3-oxo-4-phosphonooxybutyrate <=> 3-Amino-2-oxopropyl phosphate + CO2 (R07406, EC 1.1.1.262). Catalysed by 4-hydroxythreonine-4-phosphate dehydrogenase: pdxA.
(6) 3-Amino-2-oxopropyl phosphate => Pyridoxine phosphate. 3-Amino-2-oxopropyl phosphate + 1-Deoxy-D-xylulose 5-phosphate <=> Pyridoxine phosphate + Orthophosphate + 2 H2O (R05838, EC 2.6.99.2). Catalysed by pyridoxine 5-phosphate synthase: pdxJ (GO485_05985).
(7) Pyridoxine phosphate => Pyridoxal phosphate. Reaction R00278. No gene is listed for this step.

[C1-unit interconversion, prokaryotes (module M00140, partly present)]
(1) Tetrahydrofolate => 5,10-Methylenetetrahydrofolate. 5,10-Methylenetetrahydrofolate + Glycine + H2O <=> Tetrahydrofolate + L-Serine (R00945, EC 2.1.2.1). Catalysed by glycine hydroxymethyltransferase: GO485_24725.
(2) 5,10-Methylenetetrahydrofolate <=> 5,10-Methenyltetrahydrofolate. 5,10-Methylenetetrahydrofolate + NADP+ <=> 5,10-Methenyltetrahydrofolate + NADPH (R01220, EC 1.5.1.5). Catalysed by methylenetetrahydrofolate dehydrogenase (NADP+) / methenyltetrahydrofolate cyclohydrolase: folD (GO485_10290).
(3) 5,10-Methenyltetrahydrofolate <=> 10-Formyltetrahydrofolate. 5,10-Methenyltetrahydrofolate + H2O <=> 10-Formyltetrahydrofolate + H+ (R01655, EC 3.5.4.9). Catalysed by methylenetetrahydrofolate dehydrogenase (NADP+) / methenyltetrahydrofolate cyclohydrolase: folD.
(4) 10-Formyltetrahydrofolate => Tetrahydrofolate. Reaction R00943. No gene is listed for this step.

[Further reactions]
Demethylmenaquinol => Menaquinol. Demethylmenaquinol + S-Adenosyl-L-methionine <=> Menaquinol + S-Adenosyl-L-homocysteine (R09736, EC 2.1.1.163). Catalysed by demethylmenaquinone methyltransferase / 2-methoxy-6-polyprenyl-1,4-benzoquinol methylase: ubiE.
Coproporphyrin III => Fe-coproporphyrin III. Fe-coproporphyrin III + 2 H+ <=> Coproporphyrin III + Fe2+ (R11329, EC 4.99.1.9). Catalysed by protoporphyrin/coproporphyrin ferrochelatase: GO485_13235.
D-Glucose 1-phosphate => UDP-glucose. UTP + D-Glucose 1-phosphate <=> Diphosphate + UDP-glucose (R00289, EC 2.7.7.9). Catalysed by UTP--glucose-1-phosphate uridylyltransferase: galU (GO485_04370).
beta-D-Glucuronoside => D-Glucuronate. H2O + beta-D-Glucuronoside <=> D-Glucuronate + Alcohol (R01478, EC 3.2.1.31). Catalysed by beta-glucuronidase: GO485_13325, GO485_27400.
L-Gulonate => L-Gulono-1,4-lactone. L-Gulono-1,4-lactone + H2O <=> L-Gulonate (R02933, EC 3.1.1.17). Catalysed by gluconolactonase: GO485_25490.
Tyramine => gamma-Glutamyltyramine. ATP + Tyramine + L-Glutamate <=> ADP + Orthophosphate + gamma-Glutamyltyramine (R10902, EC 6.3.4.24). Catalysed by tyramine---L-glutamate ligase: GO485_25020.
3-Aminopropanal => beta-Alanine. 3-Aminopropanal + NAD+ + H2O <=> beta-Alanine + NADH + H+ (R00904, EC 1.2.1.3). Catalysed by aldehyde dehydrogenase (NAD+): GO485_21460, GO485_24325.
8-Amino-7-(carboxyamino)nonanoate => Dethiobiotin. 8-Amino-7-(carboxyamino)nonanoate + ATP <=> Dethiobiotin + ADP + Orthophosphate (R12934, EC 6.3.3.3). Catalysed by dethiobiotin synthetase: bioD.
Chorismate => 4-Amino-4-deoxychorismate. Chorismate + L-Glutamine <=> 4-Amino-4-deoxychorismate + L-Glutamate (R01716, EC 2.6.1.85). Catalysed by para-aminobenzoate synthetase / 4-amino-4-deoxychorismate lyase: pabB (GO485_16365).
4-Amino-4-deoxychorismate => 4-Aminobenzoate. 4-Amino-4-deoxychorismate <=> 4-Aminobenzoate + Pyruvate (R05553, EC 4.1.3.38). Catalysed by para-aminobenzoate synthetase / 4-amino-4-deoxychorismate lyase: pabB.
Phylloquinone => Phylloquinol. Phylloquinone + NADH + H+ <=> Phylloquinol + NAD+ (R03816, EC 1.6.5.2). Catalysed by NAD(P)H dehydrogenase (quinone): GO485_29610; NAD(P)H dehydrogenase (quinone): wrbA (GO485_00080); NAD(P)H dehydrogenase (quinone): GO485_06315.
Heme => Heme O. Heme + H2O + trans,trans-Farnesyl diphosphate <=> Heme O + Diphosphate (R07411, EC 2.5.1.141). Catalysed by heme o synthase: GO485_20735.
Heme O => Heme A. Heme O + H2O + 2 Acceptor <=> Heme A + 2 Reduced acceptor (R07412, EC 1.17.99.9). Catalysed by heme a synthase: GO485_20730.
GTP => 7,8-Dihydroneopterin 3'-triphosphate. GTP + H2O <=> 7,8-Dihydroneopterin 3'-triphosphate + Formate (R00424, EC 3.5.4.16). Catalysed by GTP cyclohydrolase IA: folE.
7,8-Dihydroneopterin 3'-triphosphate => 6-Pyruvoyltetrahydropterin. 7,8-Dihydroneopterin 3'-triphosphate <=> 6-Pyruvoyltetrahydropterin + Triphosphate (R04286, EC 4.2.3.12). Catalysed by 6-pyruvoyltetrahydropterin/6-carboxytetrahydropterin synthase: queD (GO485_00635).
4-Methyl-5-(2-phosphooxyethyl)thiazole + 4-Amino-5-hydroxymethyl-2-methylpyrimidine diphosphate => Thiamin monophosphate. 4-Amino-5-hydroxymethyl-2-methylpyrimidine diphosphate + 4-Methyl-5-(2-phosphooxyethyl)thiazole <=> Diphosphate + Thiamin monophosphate (R03223, EC 2.5.1.3). Catalysed by thiamine-phosphate pyrophosphorylase: GO485_20460.
Menaquinone => Menaquinol. Menaquinone + H+ + NADH <=> Menaquinol + NAD+ (R02964, EC 1.6.5.2). Catalysed by NAD(P)H dehydrogenase (quinone): GO485_29610; NAD(P)H dehydrogenase (quinone): wrbA; NAD(P)H dehydrogenase (quinone): GO485_06315.
NAD+ => NADP+. ATP + NAD+ <=> ADP + NADP+ (R00104, EC 2.7.1.23). Catalysed by NAD+ kinase: GO485_13245.
Dihydrofolate <=> Folate. Dihydrofolate + NAD+ <=> Folate + NADH + H+ (R02235, EC 1.5.1.3). Catalysed by dihydrofolate reductase: GO485_29910.
Folate => Tetrahydrofolate. Tetrahydrofolate + 2 NAD+ <=> Folate + 2 NADH + 2 H+ (R00937, EC 1.5.1.3). Catalysed by dihydrofolate reductase: GO485_29910.
Tetrahydrofolate <=> THF-L-glutamate. ATP + Tetrahydrofolate + L-Glutamate <=> ADP + Orthophosphate + THF-L-glutamate (R00942, EC 6.3.2.17). Catalysed by dihydrofolate synthase / folylpolyglutamate synthase: folC.
Folate => Tetrahydrofolate. Tetrahydrofolate + 2 NADP+ <=> Folate + 2 NADPH + 2 H+ (R00940, EC 1.5.1.3). Catalysed by dihydrofolate reductase: GO485_29910.
Dihydrofolate <=> Folate. Dihydrofolate + NADP+ <=> Folate + NADPH + H+ (R02236, EC 1.5.1.3). Catalysed by dihydrofolate reductase: GO485_29910.
4-Amino-5-hydroxymethyl-2-methylpyrimidine => 4-Amino-2-methyl-5-(phosphooxymethyl)pyrimidine. ATP + 4-Amino-5-hydroxymethyl-2-methylpyrimidine <=> ADP + 4-Amino-2-methyl-5-(phosphooxymethyl)pyrimidine (R03471, EC 2.7.1.49). Catalysed by hydroxymethylpyrimidine/phosphomethylpyrimidine kinase: GO485_11865, GO485_20455.
Enzyme N6-(dihydrolipoyl)lysine <=> Enzyme N6-(lipoyl)lysine. Enzyme N6-(dihydrolipoyl)lysine + NAD+ <=> Enzyme N6-(lipoyl)lysine + NADH + H+ (R07618, EC 1.8.1.4). Catalysed by dihydrolipoyl dehydrogenase: lpdA (GO485_07890), lpdA (GO485_10270), GO485_14985.
L-Methionine => S-Adenosyl-L-methionine. Orthophosphate + Diphosphate + S-Adenosyl-L-methionine <=> ATP + L-Methionine + H2O (R00177, EC 2.5.1.6). Catalysed by S-adenosylmethionine synthetase: GO485_17645.
Nicotinamide => Nicotinate. Nicotinamide + H2O <=> Nicotinate + Ammonia (R01268, EC 3.5.1.19). Catalysed by nicotinamidase/pyrazinamidase: GO485_23160.
Nicotinate => Nicotinate D-ribonucleotide. Nicotinate D-ribonucleotide + Diphosphate + ADP + Orthophosphate <=> Nicotinate + 5-Phospho-alpha-D-ribose 1-diphosphate + ATP + H2O + H+ (R01724, EC 6.3.4.21). Catalysed by nicotinate phosphoribosyltransferase: pncB (GO485_23165).
Cob(I)alamin => Cobamide coenzyme. ATP + Cob(I)alamin <=> Triphosphate + Cobamide coenzyme (R01492, EC 2.5.1.17). Catalysed by cob(I)alamin adenosyltransferase: GO485_20590; cob(I)alamin adenosyltransferase: cobO.
3-(4-Hydroxyphenyl)pyruvate => Homogentisate. 3-(4-Hydroxyphenyl)pyruvate + Oxygen <=> Homogentisate + CO2 (R02521, EC 1.13.11.27). Catalysed by 4-hydroxyphenylpyruvate dioxygenase: hppD (GO485_17695).
L-Cysteine => [Enzyme]-S-sulfanylcysteine. [Enzyme]-cysteine + L-Cysteine <=> [Enzyme]-S-sulfanylcysteine + L-Alanine (R07460, EC 2.8.1.7). Catalysed by cysteine desulfurase: GO485_07420, GO485_17970.
Reduced FMN => Dimethylbenzimidazole. Reduced FMN + Oxygen <=> Dimethylbenzimidazole + D-Erythrose 4-phosphate + H2O (R09083, EC 1.13.11.79). Catalysed by 5,6-dimethylbenzimidazole synthase: bluB (GO485_03375).
7,8-Dihydrobiopterin => Tetrahydrobiopterin. Tetrahydrobiopterin + NADP+ <=> 7,8-Dihydrobiopterin + NADPH + H+ (R11765, EC 1.5.1.3). Catalysed by dihydrofolate reductase: GO485_29910.
THF-polyglutamate <=> THF-polyglutamate. ATP + THF-polyglutamate(n) + L-Glutamate <=> ADP + Orthophosphate + THF-polyglutamate(n+1) (R04241, EC 6.3.2.17). Catalysed by dihydrofolate synthase / folylpolyglutamate synthase: folC.

[Other genes on the map]
GO485_02360: sterol-binding protein [K24843]

[Modules complete in this genome]
Riboflavin biosynthesis, plants and bacteria, GTP => riboflavin/FMN/FAD (M00125)
Adenine ribonucleotide biosynthesis, IMP => ADP,ATP (M00049)
Pyrimidine ribonucleotide biosynthesis, UMP => UDP/UTP,CDP/CTP (M00052)
NAD biosynthesis, aspartate => quinolinate => NAD (M00115)
Ubiquinone biosynthesis, prokaryotes, chorismate (+ polyprenyl-PP) => ubiquinol (M00117)
Glutathione biosynthesis, glutamate => glutathione (M00118)
Coenzyme A biosynthesis, pantothenate => CoA (M00120)
Heme biosynthesis, plants and bacteria, glutamate => heme (M00121)
Cobalamin biosynthesis, cobyrinate a,c-diamide => cobalamin (M00122)
Biotin biosynthesis, pimeloyl-ACP/CoA => biotin (M00123)
Lipoic acid biosynthesis, plants and bacteria, octanoyl-ACP => dihydrolipoyl-E2/H (M00881)
Molybdenum cofactor biosynthesis, GTP => molybdenum cofactor (M00880)
Ubiquinone biosynthesis, O2-independent, prokaryotes, chorismate (+ polyprenyl-PP) => ubiquinol (M00989)
